One subsystem of Lreu_100_23 (Lactobacillus_reuteri_MM41A_GEM), a genome-scale metabolic model of Limosilactobacillus reuteri: 25 reactions and 38 genes.
The model file names no subsystems; reactions are grouped by the subsystem or pathway that their identifiers have in BiGG, VMH, KEGG or MetaCyc, so a group may be only a fragment of its pathway.

- 5-amino-1-(5-phospho-D-ribosyl)imidazole-4-carboxylate <=> 5-phosphoribosyl-5-carboxyaminoimidazole in the cytosol. Phosphoribosylaminoimidazole carboxylase (mutase rxn) (EC 5.4.99.18), encoded by LREU23DRAFT_RS06215.
- L-Aspartate + Carbamoyl phosphate => N-Carbamoyl-L-aspartate + H+ + Phosphate in the cytosol. Aspartate carbamoyltransferase (EC 2.1.3.2), encoded by (b4244_missing and LREU23DRAFT_RS06160) or LREU23DRAFT_RS06160.
- (S)-Dihydroorotate + H2O <=> N-Carbamoyl-L-aspartate + H+ in the cytosol. Dihydroorotase (EC 3.5.2.3), encoded by LREU23DRAFT_RS06165.
- ATP + L-Glutamine + H2O + UTP => ADP + CTP + L-Glutamate + 2 H+ + Phosphate in the cytosol. CTP synthase (glutamine) (EC 6.3.4.2), encoded by LREU23DRAFT_RS06810 or LREU23DRAFT_RS05560.
- (S)-Dihydroorotate + O2 <=> Hydrogen peroxide + Orotate in the cytosol. Dihydoorotic acid dehydrogenase  irreversible (EC 1.3.99.11), encoded by (LLMG_RS05610_missing and LREU23DRAFT_RS06170) or LLMG_RS04850_missing.
- Orotidine 5'-phosphate + Diphosphate <=> Orotate + 5-Phospho-alpha-D-ribose 1-diphosphate in the cytosol. Orotate phosphoribosyltransferase (EC 2.4.2.10), encoded by LREU23DRAFT_RS06180.
- L-Glutamine + H2O + 5-Phospho-alpha-D-ribose 1-diphosphate => L-Glutamate + Diphosphate + 5-Phospho-beta-D-ribosylamine in the cytosol. Glutamine phosphoribosyldiphosphate amidotransferase (EC 2.4.2.14), encoded by LREU23DRAFT_RS06250.
- ATP + Glycine + 5-Phospho-beta-D-ribosylamine => ADP + N1-(5-Phospho-D-ribosyl)glycinamide + H+ + Phosphate in the cytosol. Phosphoribosylglycinamide synthase (EC 6.3.4.13), encoded by LREU23DRAFT_RS06270.
- 10-Formyltetrahydrofolate + N1-(5-Phospho-D-ribosyl)glycinamide <=> N2-Formyl-N1-(5-phospho-D-ribosyl)glycinamide + H+ + 5,6,7,8-Tetrahydrofolate in the cytosol. Phosphoribosylglycinamide formyltransferase (EC 2.1.2.2), encoded by LREU23DRAFT_RS06260.
- ATP + N2-Formyl-N1-(5-phospho-D-ribosyl)glycinamide + L-Glutamine + H2O => ADP + 2-(Formamido)-N1-(5-phospho-D-ribosyl)acetamidine + L-Glutamate + 2 H+ + Phosphate in the cytosol. phosphoribosylformylglycinamidine synthase (EC 6.3.5.3), encoded by LREU23DRAFT_RS06245 and LREU23DRAFT_RS06240 and lp_2726_missing.
- ATP + 2-(Formamido)-N1-(5-phospho-D-ribosyl)acetamidine => ADP + 5-amino-1-(5-phospho-D-ribosyl)imidazole + H+ + Phosphate in the cytosol. Phosphoribosylaminoimidazole synthetase (EC 6.3.3.1), encoded by LREU23DRAFT_RS06255.
- 5-amino-1-(5-phospho-D-ribosyl)imidazole + ATP + Bicarbonate => 5-phosphoribosyl-5-carboxyaminoimidazole + ADP + H+ + Phosphate in the cytosol. Phosphoribosylaminoimidazole carboxylase (EC 6.3.4.18), encoded by LREU23DRAFT_RS06220.
- 10-Formyltetrahydrofolate + 5-Amino-1-(5-Phospho-D-ribosyl)imidazole-4-carboxamide <=> 5-Formamido-1-(5-phospho-D-ribosyl)imidazole-4-carboxamide + 5,6,7,8-Tetrahydrofolate in the cytosol. Phosphoribosylaminoimidazolecarboxamide formyltransferase (EC 2.1.2.3), encoded by LREU23DRAFT_RS06265.
- H2O + IMP <=> 5-Formamido-1-(5-phospho-D-ribosyl)imidazole-4-carboxamide in the cytosol. IMP cyclohydrolase (EC 2.1.2.3, 3.5.4.10), encoded by LREU23DRAFT_RS06265.
- H+ + Orotidine 5'-phosphate => CO2 + UMP in the cytosol. Orotidine-5'-phosphate decarboxylase (EC 4.1.1.23), encoded by LREU23DRAFT_RS06175.
- 5-amino-1-(5-phospho-D-ribosyl)imidazole-4-carboxylate + L-Aspartate + ATP <=> (S)-2-[5-Amino-1-(5-phospho-D-ribosyl)imidazole-4-carboxamido]succinate + ADP + H+ + Phosphate in the cytosol. Phosphoribosylaminoimidazolesuccinocarboxamide synthase (EC 6.3.2.6), encoded by LREU23DRAFT_RS06230.
- (S)-2-[5-Amino-1-(5-phospho-D-ribosyl)imidazole-4-carboxamido]succinate => 5-Amino-1-(5-Phospho-D-ribosyl)imidazole-4-carboxamide + Fumarate in the cytosol. Adenylosuccinate lyase (EC 4.3.2.2), encoded by LREU23DRAFT_RS06225.
- Alpha-D-Ribose 5-phosphate + Uracil <=> H2O + Pseudouridine 5 phosphate in the cytosol. YUMP synthetase, encoded by (LREU23DRAFT_RS03190 or LREU23DRAFT_RS07460 or llmg_2518_missing or LREU23DRAFT_RS07160 or LREU23DRAFT_RS08805 or LREU23DRAFT_RS04950 or LREU23DRAFT_RS07770) or (LREU23DRAFT_RS08805 or LREU23DRAFT_RS04950 or LREU23DRAFT_RS03190 or LREU23DRAFT_RS07770 or LREU23DRAFT_RS03565 or lp_1319_missing or LREU23DRAFT_RS07460 or LREU23DRAFT_RS07160).
- N6-(1,2-Dicarboxyethyl)-AMP => AMP + Fumarate in the cytosol. Adenylsuccinate lyase (EC 4.3.2.2), encoded by LREU23DRAFT_RS06225.
- L-Aspartate + GTP + IMP => N6-(1,2-Dicarboxyethyl)-AMP + GDP + 2 H+ + Phosphate in the cytosol. Adenylosuccinate synthase (EC 6.3.4.4), encoded by LREU23DRAFT_RS05935.
- DATP + GMP <=> DADP + GDP in the cytosol. Guanylate kinase  GMPdATP (EC 2.7.4.8), encoded by LREU23DRAFT_RS01145 or LREU23DRAFT_RS04240.
- GMP + 2 H+ + NADPH => IMP + NADP+ + Ammonium in the cytosol. GMP reductase (EC 1.7.1.7), encoded by LREU23DRAFT_RS05930.
- H2O + IMP + NAD+ => H+ + NADH + Xanthosine 5'-phosphate in the cytosol. IMP dehydrogenase (EC 1.1.1.205), encoded by LREU23DRAFT_RS06130.
- ATP + Ammonium + Xanthosine 5'-phosphate => AMP + GMP + 2 H+ + Diphosphate in the cytosol. GMP synthase (EC 6.3.5.2), encoded by LREU23DRAFT_RS04130.
- ATP + L-Glutamine + H2O + Xanthosine 5'-phosphate => AMP + L-Glutamate + GMP + 2 H+ + Diphosphate in the cytosol. GMP synthase (EC 6.3.5.2), encoded by LREU23DRAFT_RS04130 or LREU23DRAFT_RS05265.

Subsystem: Purine and Pyrimidine Biosynthesis